UMP biosynthesis II in Dyadobacter sp. SG02
Subsystem of Dyadobacter_sp_SG02 (AuReMe/HoloInteract), a genome-scale metabolic model of Dyadobacter sp. SG02. It holds 5 reactions and 7 genes.

1. glutamine-hydrolyzing carbamoyl-phosphate synthase small subunit
   2 ATP + L-glutamine + hydrogencarbonate + H2O => L-glutamate + carbamoyl phosphate + 2 ADP + phosphate + 2 H+  (cytosol)
   Genes: (BMW93_RS19420) or (BMW93_RS16625)

2. aspartate carbamoyltransferase catalytic subunit
   L-aspartate + carbamoyl phosphate <=> H+ + N-carbamoyl-L-aspartate + phosphate  (cytosol)
   Genes: BMW93_RS15675

3. dihydroorotase
   (S)-dihydroorotate + H2O <=> H+ + N-carbamoyl-L-aspartate  (cytosol)
   Genes: (BMW93_RS19900) or (BMW93_RS29940)

4. orotate phosphoribosyltransferase
   orotidine 5'-phosphate + diphosphate <=> 5-phospho-α-D-ribose 1-diphosphate + orotate  (cytosol)
   Genes: BMW93_RS32995

5. orotidine-5'-phosphate decarboxylase
   H+ + orotidine 5'-phosphate => CO2 + UMP  (cytosol)
   Genes: BMW93_RS08695

Genes: BMW93_RS15675, BMW93_RS19420, BMW93_RS16625, BMW93_RS19900, BMW93_RS29940, BMW93_RS32995, BMW93_RS08695